Metabolic pathways - Melittangium boletus (part 3 of 9)
KEGG pathway mbd01100
Organism: Melittangium boletus (Prokaryotes > Bacteria > Myxococcota > Melittangium)
Genes are placed on KEGG's reference pathway by orthology. The organism may not use every step.
Only part of this genome's gene assignments is listed here.

Guanine ribonucleotide biosynthesis, IMP => GDP,GTP (module M00050, complete in this genome):
4) GDP <=> GTP. ATP + GDP <=> ADP + GTP (R00330, EC 2.7.4.6). Catalysed by nucleoside-diphosphate kinase: MEBOL_006875.

Pyrimidine ribonucleotide biosynthesis, UMP => UDP/UTP,CDP/CTP (module M00052, complete in this genome):
1) UMP <=> UDP. ATP + UMP <=> ADP + UDP (R00158, EC 2.7.4.22). Catalysed by uridylate kinase: MEBOL_005491.
2) UDP <=> UTP. ATP + UDP <=> ADP + UTP (R00156, EC 2.7.4.6). Catalysed by nucleoside-diphosphate kinase: MEBOL_006875.
3) UTP <=> CTP. ATP + UTP + Ammonia <=> ADP + Orthophosphate + CTP (R00571, EC 6.3.4.2). Catalysed by CTP synthase: MEBOL_004538. Alternatively: ATP + UTP + L-Glutamine + H2O <=> ADP + Orthophosphate + CTP + L-Glutamate (R00573, EC 6.3.4.2). Catalysed by CTP synthase: MEBOL_004538.
4) CTP <=> CDP. ATP + CDP <=> ADP + CTP (R00570, EC 2.7.4.6). Catalysed by nucleoside-diphosphate kinase: MEBOL_006875.

Pantothenate biosynthesis, valine/L-aspartate => pantothenate (module M00119, complete in this genome):
1) L-Valine <=> 3-Methyl-2-oxobutanoic acid. Reaction R01214 (MEBOL_000187, MEBOL_003207, MEBOL_004288, MEBOL_005160), as in step 5 of module M00019.
2) 3-Methyl-2-oxobutanoic acid <=> 2-Dehydropantoate. 5,10-Methylenetetrahydrofolate + 3-Methyl-2-oxobutanoic acid + H2O <=> Tetrahydrofolate + 2-Dehydropantoate (R01226, EC 2.1.2.11). Catalysed by 3-methyl-2-oxobutanoate hydroxymethyltransferase: MEBOL_001188.
3) 2-Dehydropantoate <=> (R)-Pantoate. (R)-Pantoate + NADP+ <=> 2-Dehydropantoate + NADPH + H+ (R02472, EC 1.1.1.169). Catalysed by 2-dehydropantoate 2-reductase: MEBOL_001926, MEBOL_002025.
4) New starting compound: L-Aspartate <=> beta-Alanine. L-Aspartate <=> beta-Alanine + CO2 (R00489, EC 4.1.1.11). Catalysed by aspartate 1-decarboxylase: MEBOL_002573.
5) (R)-Pantoate + beta-Alanine <=> Pantothenate. ATP + (R)-Pantoate + beta-Alanine <=> AMP + Diphosphate + Pantothenate (R02473, EC 6.3.2.1). Catalysed by pantoate--beta-alanine ligase: MEBOL_001187.

Coenzyme A biosynthesis, pantothenate => CoA (module M00120, complete in this genome):
1) Pantothenate <=> D-4'-Phosphopantothenate. ATP + Pantothenate <=> ADP + D-4'-Phosphopantothenate (R03018, EC 2.7.1.33). Catalysed by type I pantothenate kinase: MEBOL_005041; type III pantothenate kinase: MEBOL_006331.
2) D-4'-Phosphopantothenate <=> (R)-4'-Phosphopantothenoyl-L-cysteine. CTP + D-4'-Phosphopantothenate + L-Cysteine <=> CMP + Diphosphate + (R)-4'-Phosphopantothenoyl-L-cysteine (R04231, EC 6.3.2.5). Catalysed by phosphopantothenoylcysteine decarboxylase / phosphopantothenate---cysteine ligase: MEBOL_007839.
3) (R)-4'-Phosphopantothenoyl-L-cysteine <=> Pantetheine 4'-phosphate. (R)-4'-Phosphopantothenoyl-L-cysteine <=> Pantetheine 4'-phosphate + CO2 (R03269, EC 4.1.1.36). Catalysed by phosphopantothenoylcysteine decarboxylase / phosphopantothenate---cysteine ligase: MEBOL_007839.
4) Pantetheine 4'-phosphate <=> Dephospho-CoA. ATP + Pantetheine 4'-phosphate <=> Diphosphate + Dephospho-CoA (R03035, EC 2.7.7.3). Catalysed by pantetheine-phosphate adenylyltransferase: MEBOL_005477, MEBOL_007719.
5) Dephospho-CoA <=> CoA. ATP + Dephospho-CoA <=> ADP + CoA (R00130, EC 2.7.1.24). Catalysed by dephospho-CoA kinase: MEBOL_000162.

Biotin biosynthesis, pimeloyl-ACP/CoA => biotin (module M00123, complete in this genome):
1) Pimeloyl-[acyl-carrier protein] <=> 8-Amino-7-oxononanoate. Pimeloyl-[acyl-carrier protein] + L-Alanine <=> 8-Amino-7-oxononanoate + Acyl-carrier protein + CO2 (R10124, EC 2.3.1.47). Catalysed by 8-amino-7-oxononanoate synthase: MEBOL_004716.
2) New starting compound: Pimeloyl-CoA <=> 8-Amino-7-oxononanoate. Pimeloyl-CoA + L-Alanine <=> 8-Amino-7-oxononanoate + CoA + CO2 (R03210, EC 2.3.1.47). Catalysed by 8-amino-7-oxononanoate synthase: MEBOL_004716.
3) 8-Amino-7-oxononanoate <=> 7,8-Diaminononanoate. S-Adenosyl-L-methionine + 8-Amino-7-oxononanoate <=> S-Adenosyl-4-methylthio-2-oxobutanoate + 7,8-Diaminononanoate (R03231, EC 2.6.1.62). Catalysed by adenosylmethionine---8-amino-7-oxononanoate aminotransferase: MEBOL_003759.
4) 7,8-Diaminononanoate <=> Dethiobiotin. ATP + 7,8-Diaminononanoate + CO2 <=> ADP + Orthophosphate + Dethiobiotin (R03182, EC 6.3.3.3). Catalysed by dethiobiotin synthetase: MEBOL_004717.
5) Dethiobiotin <=> Biotin. Dethiobiotin + Sulfur donor + 2 S-Adenosyl-L-methionine + 2 e- + 2 H+ <=> Biotin + 2 L-Methionine + 2 5'-Deoxyadenosine (R01078, EC 2.8.1.6). Catalysed by biotin synthase: MEBOL_004711.

Glycogen biosynthesis, glucose-1P => glycogen/starch (module M00854, complete in this genome):
1) D-Glucose 1-phosphate <=> UDP-glucose. UTP + D-Glucose 1-phosphate <=> Diphosphate + UDP-glucose (R00289, EC 2.7.7.9). Catalysed by UTP--glucose-1-phosphate uridylyltransferase: MEBOL_005661.
2) UDP-glucose <=> Amylose. UDP-glucose + Amylose <=> UDP + Amylose (R00292, EC 2.4.1.11). Catalysed by glycogen synthase: MEBOL_002346.
3) From the substrate of step 1: D-Glucose 1-phosphate <=> ADP-glucose. Reaction R00948 (MEBOL_003159, MEBOL_005077), as in step 1 of module M00565.
4) ADP-glucose <=> Amylose. Reaction R02421 (MEBOL_004783), as in step 2 of module M00565.
5) Amylose <=> Starch. Reaction R02110 (MEBOL_007017, MEBOL_000181), as in step 3 of module M00565.

Molybdenum cofactor biosynthesis, GTP => molybdenum cofactor (module M00880, complete in this genome):
1) GTP <=> (8S)-3',8-Cyclo-7,8-dihydroguanosine 5'-triphosphate. GTP + S-Adenosyl-L-methionine + Reduced acceptor <=> (8S)-3',8-Cyclo-7,8-dihydroguanosine 5'-triphosphate + 5'-Deoxyadenosine + L-Methionine + Acceptor (R09394, EC 4.1.99.22). Catalysed by GTP 3',8-cyclase: MEBOL_006181.
2) (8S)-3',8-Cyclo-7,8-dihydroguanosine 5'-triphosphate <=> Precursor Z. (8S)-3',8-Cyclo-7,8-dihydroguanosine 5'-triphosphate + H2O <=> Precursor Z + Diphosphate (R11372, EC 4.6.1.17). Catalysed by cyclic pyranopterin monophosphate synthase: MEBOL_000915.
3) Precursor Z <=> Molybdopterin. Precursor Z + 2 Thiocarboxy-[sulfur-carrier protein] <=> Molybdopterin + 2 Sulfur-carrier protein (R09395, EC 2.8.1.12). Catalysed by MoaE-MoaD fusion protein: MEBOL_000753.
4) Molybdopterin <=> Adenylated molybdopterin. ATP + Molybdopterin <=> Diphosphate + Adenylated molybdopterin (R09726, EC 2.7.7.75). Catalysed by molybdopterin adenylyltransferase: MEBOL_000362.
5) Adenylated molybdopterin <=> Molybdoenzyme molybdenum cofactor. Adenylated molybdopterin + Molybdate <=> Molybdoenzyme molybdenum cofactor + AMP + H2O (R09735, EC 2.10.1.1). Catalysed by molybdopterin molybdotransferase: MEBOL_003149, MEBOL_006208.

Adenine ribonucleotide biosynthesis, IMP => ADP,ATP (module M00049, complete in this genome):
1) IMP <=> N6-(1,2-Dicarboxyethyl)-AMP. GTP + IMP + L-Aspartate <=> GDP + Orthophosphate + N6-(1,2-Dicarboxyethyl)-AMP (R01135, EC 6.3.4.4). Catalysed by adenylosuccinate synthase: MEBOL_000633, MEBOL_002331, MEBOL_002469.
2) N6-(1,2-Dicarboxyethyl)-AMP <=> AMP. N6-(1,2-Dicarboxyethyl)-AMP <=> Fumarate + AMP (R01083, EC 4.3.2.2). Catalysed by adenylosuccinate lyase: MEBOL_001163.
3) AMP <=> ADP. ATP + AMP <=> 2 ADP (R00127, EC 2.7.4.3). Catalysed by adenylate kinase: MEBOL_006589.
4) ADP <=> ATP. ATP + NDP <=> ADP + Nucleoside triphosphate (R00331, EC 2.7.4.6). Catalysed by nucleoside-diphosphate kinase: MEBOL_006875.

Polyamine biosynthesis, arginine => agmatine => putrescine => spermidine (module M00133, complete in this genome):
1) L-Arginine <=> Agmatine. L-Arginine <=> Agmatine + CO2 (R00566, EC 4.1.1.19). Catalysed by arginine decarboxylase: MEBOL_000391.
2) Agmatine <=> Putrescine. Agmatine + H2O <=> Putrescine + Urea (R01157, EC 3.5.3.11). Catalysed by agmatinase: MEBOL_007867.
3) New starting compound: S-Adenosyl-L-methionine <=> S-Adenosylmethioninamine. S-Adenosyl-L-methionine + H+ <=> S-Adenosylmethioninamine + CO2 (R00178, EC 4.1.1.50). Catalysed by S-adenosylmethionine decarboxylase: MEBOL_004664.
4) S-Adenosylmethioninamine + Putrescine <=> Spermidine. S-Adenosylmethioninamine + Putrescine <=> 5'-Methylthioadenosine + Spermidine (R01920, EC 2.5.1.16). Catalysed by spermidine synthase: MEBOL_004668, MEBOL_006535, MEBOL_006844, MEBOL_006845, MEBOL_006916, MEBOL_007557.

CMP-KDO biosynthesis, ribulose-5P => CMP-KDO (module M00063, complete in this genome):
1) D-Ribulose 5-phosphate <=> D-Arabinose 5-phosphate. D-Arabinose 5-phosphate <=> D-Ribulose 5-phosphate (R01530, EC 5.3.1.13). Catalysed by arabinose-5-phosphate isomerase: MEBOL_001618.
2) D-Arabinose 5-phosphate <=> 3-Deoxy-D-manno-octulosonate 8-phosphate. 3-Deoxy-D-manno-octulosonate 8-phosphate + Orthophosphate <=> Phosphoenolpyruvate + D-Arabinose 5-phosphate + H2O (R03254, EC 2.5.1.55). Catalysed by 2-dehydro-3-deoxyphosphooctonate aldolase (KDO 8-P synthase): MEBOL_004537.
3) 3-Deoxy-D-manno-octulosonate 8-phosphate <=> 3-Deoxy-D-manno-octulosonate. 3-Deoxy-D-manno-octulosonate 8-phosphate + H2O <=> 3-Deoxy-D-manno-octulosonate + Orthophosphate (R03350, EC 3.1.3.45). Catalysed by 3-deoxy-D-manno-octulosonate 8-phosphate phosphatase (KDO 8-P phosphatase): MEBOL_003817, MEBOL_004536.
4) 3-Deoxy-D-manno-octulosonate <=> CMP-3-deoxy-D-manno-octulosonate. CTP + 3-Deoxy-D-manno-octulosonate <=> Diphosphate + CMP-3-deoxy-D-manno-octulosonate (R03351, EC 2.7.7.38). Catalysed by 3-deoxy-manno-octulosonate cytidylyltransferase (CMP-KDO synthetase): MEBOL_004541.

Assimilatory sulfate reduction, sulfate => H2S (module M00176, complete in this genome):
1) Sulfate <=> Adenylyl sulfate. ATP + Sulfate <=> Diphosphate + Adenylyl sulfate (R00529, EC 2.7.7.4). Catalysed by sulfate adenylyltransferase subunit 1: MEBOL_000029; sulfate adenylyltransferase subunit 2: MEBOL_000030.
2) Adenylyl sulfate <=> 3'-Phosphoadenylyl sulfate. ATP + Adenylyl sulfate <=> ADP + 3'-Phosphoadenylyl sulfate (R00509, EC 2.7.1.25). Catalysed by adenylylsulfate kinase: MEBOL_006426.
3) 3'-Phosphoadenylyl sulfate <=> Sulfite. Thioredoxin + 3'-Phosphoadenylyl sulfate <=> Thioredoxin disulfide + Sulfite + Adenosine 3',5'-bisphosphate (R02021, EC 1.8.4.8). Catalysed by phosphoadenosine phosphosulfate reductase: MEBOL_000033.
4) Sulfite <=> Hydrogen sulfide. Hydrogen sulfide + 3 NADP+ + 3 H2O <=> Sulfite + 3 NADPH + 3 H+ (R00858, EC 1.8.1.2). Catalysed by sulfite reductase (NADPH) flavoprotein alpha-component: MEBOL_000028; sulfite reductase (NADPH) hemoprotein beta-component: MEBOL_000027.

Glycine cleavage system (module M00621, complete in this genome):
1) Glycine + Lipoylprotein <=> [Protein]-S8-aminomethyldihydrolipoyllysine + CO2 (R03425, EC 1.4.4.2). Catalysed by glycine cleavage system P protein (glycine dehydrogenase): MEBOL_000132.
2) [Protein]-S8-aminomethyldihydrolipoyllysine + Tetrahydrofolate <=> Dihydrolipoylprotein + 5,10-Methylenetetrahydrofolate + Ammonia (R04125, EC 2.1.2.10). Catalysed by glycine cleavage system T protein (aminomethyltransferase): MEBOL_000134.
3) Dihydrolipoylprotein <=> Lipoylprotein. Dihydrolipoylprotein + NAD+ <=> Lipoylprotein + NADH + H+ (R03815, EC 1.8.1.4). Catalysed by dihydrolipoyl dehydrogenase: MEBOL_006201.
4) From the substrate of step 2: Glycine + Tetrahydrofolate <=> Ammonia + 5,10-Methylenetetrahydrofolate. Glycine + Tetrahydrofolate + NAD+ <=> 5,10-Methylenetetrahydrofolate + Ammonia + CO2 + NADH + H+ (R01221, EC 1.4.1.27). Catalysed by glycine cleavage system P protein (glycine dehydrogenase): MEBOL_000132; dihydrolipoyl dehydrogenase: MEBOL_006201; glycine cleavage system T protein (aminomethyltransferase): MEBOL_000134; glycine cleavage system H protein: MEBOL_000133.

Leucine biosynthesis, 2-oxoisovalerate => 2-oxoisocaproate (module M00432, complete in this genome):
1) 3-Methyl-2-oxobutanoic acid + Acetyl-CoA <=> alpha-Isopropylmalate. alpha-Isopropylmalate + CoA <=> Acetyl-CoA + 3-Methyl-2-oxobutanoic acid + H2O (R01213, EC 2.3.3.13). Catalysed by 2-isopropylmalate synthase: MEBOL_000463.
2) alpha-Isopropylmalate => (2R,3S)-3-Isopropylmalate. alpha-Isopropylmalate <=> 2-Isopropylmaleate + H2O (R03968, EC 4.2.1.33). Catalysed by 3-isopropylmalate/(R)-2-methylmalate dehydratase large subunit: MEBOL_000464; 3-isopropylmalate/(R)-2-methylmalate dehydratase small subunit: MEBOL_000465. Then: (2R,3S)-3-Isopropylmalate <=> 2-Isopropylmaleate + H2O (R04001, EC 4.2.1.33). Catalysed by 3-isopropylmalate/(R)-2-methylmalate dehydratase large subunit: MEBOL_000464; 3-isopropylmalate/(R)-2-methylmalate dehydratase small subunit: MEBOL_000465.
3) (2R,3S)-3-Isopropylmalate <=> 4-Methyl-2-oxopentanoate. (2R,3S)-3-Isopropylmalate + NAD+ <=> (2S)-2-Isopropyl-3-oxosuccinate + NADH + H+ (R04426, EC 1.1.1.85). Catalysed by 3-isopropylmalate dehydrogenase: MEBOL_000466. Then: 4-Methyl-2-oxopentanoate + CO2 <=> (2S)-2-Isopropyl-3-oxosuccinate (R01652). Non-enzymatic.

Fatty acid biosynthesis, initiation (module M00082, complete in this genome):
1) Acetyl-CoA <=> Malonyl-CoA. ATP + Acetyl-CoA + HCO3- <=> ADP + Orthophosphate + Malonyl-CoA (R00742, EC 6.4.1.2). Catalysed by acetyl-CoA carboxylase, biotin carboxylase subunit: MEBOL_001256, MEBOL_001422, MEBOL_004571; acetyl-CoA carboxylase carboxyl transferase subunit alpha: MEBOL_006442; acetyl-CoA carboxylase carboxyl transferase subunit beta: MEBOL_000435; acetyl-CoA carboxylase biotin carboxyl carrier protein: MEBOL_001255, MEBOL_001423.
2) Malonyl-CoA <=> Malonyl-[acyl-carrier protein]. Malonyl-CoA + Acyl-carrier protein <=> CoA + Malonyl-[acyl-carrier protein] (R01626, EC 2.3.1.39). Catalysed by [acyl-carrier-protein] S-malonyltransferase: MEBOL_005963, MEBOL_006606, MEBOL_007015.
3) From the substrate of step 1: Acetyl-CoA <=> Acetyl-[acyl-carrier protein]. Reaction R01624.
4) Acetyl-[acyl-carrier protein] + Malonyl-[acyl-carrier protein] <=> Acetoacetyl-[acp]. Reaction R04355 (MEBOL_001121, MEBOL_000248, MEBOL_001525, MEBOL_001695, MEBOL_003195, MEBOL_005966), as in step 1 of module M00083.
* Alternative to steps 3-4: Acetyl-CoA + Malonyl-[acyl-carrier protein] <=> Acetoacetyl-[acp]. Acetyl-CoA + Malonyl-[acyl-carrier protein] <=> Acetoacetyl-[acp] + CoA + CO2 (R10707, EC 2.3.1.180). Catalysed by 3-oxoacyl-[acyl-carrier-protein] synthase III: MEBOL_003612, MEBOL_005962.

dTDP-L-Rha biosynthesis, Glc-1P => dTDP-L-Rha (module M00793, complete in this genome):
1) D-Glucose 1-phosphate <=> dTDP-glucose. dTTP + D-Glucose 1-phosphate <=> Diphosphate + dTDP-glucose (R02328, EC 2.7.7.24). Catalysed by glucose-1-phosphate thymidylyltransferase: MEBOL_007977.
2) dTDP-glucose <=> dTDP-4-oxo-6-deoxy-D-glucose. dTDP-glucose <=> dTDP-4-oxo-6-deoxy-D-glucose + H2O (R06513, EC 4.2.1.46). Catalysed by dTDP-glucose 4,6-dehydratase: MEBOL_006836, MEBOL_007979.
3) dTDP-4-oxo-6-deoxy-D-glucose <=> dTDP-4-dehydro-beta-L-rhamnose (R06514, EC 5.1.3.13). Catalysed by dTDP-4-dehydrorhamnose 3,5-epimerase: MEBOL_007976.
4) dTDP-4-dehydro-beta-L-rhamnose <=> dTDP-L-rhamnose. dTDP-L-rhamnose + NADP+ <=> dTDP-4-dehydro-beta-L-rhamnose + NADPH + H+ (R02777, EC 1.1.1.133). Catalysed by dTDP-4-dehydrorhamnose reductase: MEBOL_007978.

Lipoic acid biosynthesis, plants and bacteria, octanoyl-ACP => dihydrolipoyl-E2/H (module M00881, complete in this genome):
1) Octanoyl-[acp] <=> [Lipoyl-carrier protein E2]-N6-octanoyl-L-lysine. Octanoyl-[acp] + Lipoyl-carrier protein E2 <=> [Lipoyl-carrier protein E2]-N6-octanoyl-L-lysine + Acyl-carrier protein (R12427, EC 2.3.1.181). Catalysed by lipoyl(octanoyl) transferase: MEBOL_006205.
2) [Lipoyl-carrier protein E2]-N6-octanoyl-L-lysine <=> Enzyme N6-(dihydrolipoyl)lysine. [Lipoyl-carrier protein E2]-N6-octanoyl-L-lysine + [Fe-S] cluster scaffold protein carrying a [4Fe-4S]2+ cluster + 2 S-Adenosyl-L-methionine + 2 Reduced [2Fe-2S] ferredoxin + 8 H+ <=> Enzyme N6-(dihydrolipoyl)lysine + [Fe-S] cluster scaffold protein + 2 Hydrogen sulfide + 4 Fe2+ + 2 L-Methionine + 2 5'-Deoxyadenosine + 2 Oxidized [2Fe-2S] ferredoxin (R12423, EC 2.8.1.8). Catalysed by lipoyl synthase: MEBOL_006202.
3) From the substrate of step 1: Octanoyl-[acp] <=> [Glycine cleavage system H]-N6-octanoyl-L-lysine. Octanoyl-[acp] + Glycine cleavage system H <=> [Glycine cleavage system H]-N6-octanoyl-L-lysine + Acyl-carrier protein (R12428, EC 2.3.1.181). Catalysed by lipoyl(octanoyl) transferase: MEBOL_006205.
4) [Glycine cleavage system H]-N6-octanoyl-L-lysine <=> Dihydrolipoylprotein. [Glycine cleavage system H]-N6-octanoyl-L-lysine + [Fe-S] cluster scaffold protein carrying a [4Fe-4S]2+ cluster + 2 S-Adenosyl-L-methionine + 2 Reduced [2Fe-2S] ferredoxin + 8 H+ <=> Dihydrolipoylprotein + [Fe-S] cluster scaffold protein + 2 Hydrogen sulfide + 4 Fe2+ + 2 L-Methionine + 2 5'-Deoxyadenosine + 2 Oxidized [2Fe-2S] ferredoxin (R12424, EC 2.8.1.8). Catalysed by lipoyl synthase: MEBOL_006202.

Serine biosynthesis, glycerate-3P => serine (module M00020, complete in this genome):
1) 3-Phospho-D-glycerate <=> 3-Phosphonooxypyruvate. 3-Phospho-D-glycerate + NAD+ <=> 3-Phosphonooxypyruvate + NADH + H+ (R01513, EC 1.1.1.95). Catalysed by D-3-phosphoglycerate dehydrogenase / 2-oxoglutarate reductase: MEBOL_002018.
2) 3-Phosphonooxypyruvate <=> O-Phospho-L-serine. O-Phospho-L-serine + 2-Oxoglutarate <=> 3-Phosphonooxypyruvate + L-Glutamate (R04173, EC 2.6.1.52). Catalysed by phosphoserine aminotransferase: MEBOL_005854.
3) O-Phospho-L-serine <=> L-Serine. O-Phospho-L-serine + H2O <=> L-Serine + Orthophosphate (R00582, EC 3.1.3.3). Catalysed by phosphoserine phosphatase: MEBOL_004530.

C10-C20 isoprenoid biosynthesis, bacteria (module M00364, complete in this genome):
1) Dimethylallyl diphosphate + Isopentenyl diphosphate <=> Geranyl diphosphate. Dimethylallyl diphosphate + Isopentenyl diphosphate <=> Diphosphate + Geranyl diphosphate (R01658, EC 2.5.1.1). Catalysed by geranylgeranyl diphosphate synthase, type I: MEBOL_004332, MEBOL_007345; geranylgeranyl diphosphate synthase, type II: MEBOL_008010.
2) Geranyl diphosphate + Isopentenyl diphosphate <=> trans,trans-Farnesyl diphosphate. Geranyl diphosphate + Isopentenyl diphosphate <=> Diphosphate + trans,trans-Farnesyl diphosphate (R02003, EC 2.5.1.10). Catalysed by geranylgeranyl diphosphate synthase, type I: MEBOL_004332, MEBOL_007345; geranylgeranyl diphosphate synthase, type II: MEBOL_008010.
3) trans,trans-Farnesyl diphosphate + Isopentenyl diphosphate <=> Geranylgeranyl diphosphate. trans,trans-Farnesyl diphosphate + Isopentenyl diphosphate <=> Diphosphate + Geranylgeranyl diphosphate (R02061, EC 2.5.1.29). Catalysed by geranylgeranyl diphosphate synthase, type I: MEBOL_004332, MEBOL_007345; geranylgeranyl diphosphate synthase, type II: MEBOL_008010.

Proline biosynthesis, glutamate => proline (module M00015, complete in this genome):
1) L-Glutamate <=> L-Glutamyl 5-phosphate. ATP + L-Glutamate <=> ADP + L-Glutamyl 5-phosphate (R00239, EC 2.7.2.11). Catalysed by glutamate 5-kinase: MEBOL_004861.
2) L-Glutamyl 5-phosphate <=> L-Glutamate 5-semialdehyde. L-Glutamate 5-semialdehyde + Orthophosphate + NADP+ <=> L-Glutamyl 5-phosphate + NADPH + H+ (R03313, EC 1.2.1.41). Catalysed by glutamate-5-semialdehyde dehydrogenase: MEBOL_004696.
3) L-Glutamate 5-semialdehyde <=> (S)-1-Pyrroline-5-carboxylate. L-Glutamate 5-semialdehyde <=> (S)-1-Pyrroline-5-carboxylate + H2O (R03314). Non-enzymatic.
4) (S)-1-Pyrroline-5-carboxylate <=> L-Proline. L-Proline + NADP+ <=> (S)-1-Pyrroline-5-carboxylate + NADPH + H+ (R01251, EC 1.5.1.2). Catalysed by pyrroline-5-carboxylate reductase: MEBOL_000066.

Acylglycerol degradation (module M00098, complete in this genome):
1) Triacylglycerol <=> 1,2-Diacyl-sn-glycerol. Triacylglycerol + H2O <=> 1,2-Diacyl-sn-glycerol + Fatty acid (R02250, EC 3.1.1.3). Catalysed by triacylglycerol lipase: MEBOL_003137.
2) 1,2-Diacyl-sn-glycerol <=> 1-Acylglycerol. 1,2-Diacyl-sn-glycerol + H2O <=> 1-Acylglycerol + Fatty acid (R02687, EC 3.1.1.3). Catalysed by triacylglycerol lipase: MEBOL_003137.
3) 1-Acylglycerol <=> Glycerol. 1-Acylglycerol + H2O <=> Glycerol + Fatty acid (R01351, EC 3.1.1.23). Catalysed by acylglycerol lipase: MEBOL_001013.

Phosphatidylethanolamine (PE) biosynthesis, PA => PS => PE (module M00093, complete in this genome):
1) Phosphatidate <=> CDP-diacylglycerol. CTP + Phosphatidate <=> Diphosphate + CDP-diacylglycerol (R01799, EC 2.7.7.41). Catalysed by phosphatidate cytidylyltransferase: MEBOL_000763.
2) CDP-diacylglycerol <=> Phosphatidylserine. CDP-diacylglycerol + L-Serine <=> CMP + Phosphatidylserine (R01800, EC 2.7.8.8). Catalysed by CDP-diacylglycerol---serine O-phosphatidyltransferase: MEBOL_000302, MEBOL_004983.
3) Phosphatidylserine <=> Phosphatidylethanolamine. Phosphatidylserine <=> Phosphatidylethanolamine + CO2 (R02055, EC 4.1.1.65). Catalysed by phosphatidylserine decarboxylase: MEBOL_007357.

Arginine biosynthesis, ornithine => arginine (module M00844, complete in this genome):
1) Carbamoyl phosphate + L-Ornithine <=> L-Citrulline. Carbamoyl phosphate + L-Ornithine <=> Orthophosphate + L-Citrulline (R01398, EC 2.1.3.3). Catalysed by ornithine carbamoyltransferase: MEBOL_007700.
2) L-Citrulline + L-Aspartate <=> N-(L-Arginino)succinate. ATP + L-Citrulline + L-Aspartate <=> AMP + Diphosphate + N-(L-Arginino)succinate (R01954, EC 6.3.4.5). Catalysed by argininosuccinate synthase: MEBOL_007775.
3) N-(L-Arginino)succinate <=> L-Arginine + Fumarate. N-(L-Arginino)succinate <=> Fumarate + L-Arginine (R01086, EC 4.3.2.1). Catalysed by argininosuccinate lyase: MEBOL_007699, MEBOL_007805.

GDP-Man biosynthesis, Fru-6P => GDP-Man (module M01000, complete in this genome):
1) D-Fructose 6-phosphate <=> D-Mannose 6-phosphate. D-Mannose 6-phosphate <=> D-Fructose 6-phosphate (R00772, EC 5.3.1.8). Catalysed by mannose-6-phosphate isomerase: MEBOL_006834.
2) D-Mannose 6-phosphate <=> D-Mannose 1-phosphate (R01818, EC 5.4.2.8). Catalysed by phosphomannomutase: MEBOL_001369; phosphomannomutase / phosphoglucomutase: MEBOL_002226.
3) D-Mannose 1-phosphate <=> GDP-mannose. GTP + D-Mannose 1-phosphate <=> Diphosphate + GDP-mannose (R00885, EC 2.7.7.13). Catalysed by mannose-1-phosphate guanylyltransferase: MEBOL_001202; mannose-1-phosphate guanylyltransferase: MEBOL_002237.

Cysteine biosynthesis, serine => cysteine (module M00021, complete in this genome):
1) L-Serine <=> O-Acetyl-L-serine. L-Serine + Acetyl-CoA <=> O-Acetyl-L-serine + CoA (R00586, EC 2.3.1.30). Catalysed by serine O-acetyltransferase: MEBOL_000934, MEBOL_007763.
2) O-Acetyl-L-serine + Hydrogen sulfide <=> L-Cysteine. O-Acetyl-L-serine + Hydrogen sulfide <=> L-Cysteine + Acetate (R00897, EC 2.5.1.47). Catalysed by cysteine synthase: MEBOL_000935, MEBOL_003654.

Cysteine biosynthesis, homocysteine + serine => cysteine (module M00338, complete in this genome):
1) L-Serine + L-Homocysteine <=> L-Cystathionine. L-Serine + L-Homocysteine <=> L-Cystathionine + H2O (R01290, EC 4.2.1.22). Catalysed by cystathionine beta-synthase: MEBOL_000648, MEBOL_001204.
2) L-Cystathionine <=> L-Cysteine. L-Cystathionine + H2O <=> L-Cysteine + Ammonia + 2-Oxobutanoate (R01001, EC 4.4.1.1). Catalysed by cystathionine gamma-lyase: MEBOL_001210.

Glutathione biosynthesis, glutamate => glutathione (module M00118, complete in this genome):
1) L-Glutamate <=> gamma-L-Glutamyl-L-cysteine. ATP + L-Glutamate + L-Cysteine <=> ADP + Orthophosphate + gamma-L-Glutamyl-L-cysteine (R00894, EC 6.3.2.2). Catalysed by glutamate---cysteine ligase: MEBOL_001463.
2) gamma-L-Glutamyl-L-cysteine <=> Glutathione. ATP + gamma-L-Glutamyl-L-cysteine + Glycine <=> ADP + Orthophosphate + Glutathione (R00497, EC 6.3.2.3). Catalysed by glutathione synthase: MEBOL_003393.

Proline degradation, proline => glutamate (module M00970, complete in this genome):
1) L-Proline <=> (S)-1-Pyrroline-5-carboxylate. L-Proline + Quinone <=> (S)-1-Pyrroline-5-carboxylate + Hydroquinone (R01253, EC 1.5.5.2). Catalysed by proline dehydrogenase: MEBOL_003098.
2) (S)-1-Pyrroline-5-carboxylate <=> L-Glutamate 5-semialdehyde. L-Glutamate 5-semialdehyde <=> (S)-1-Pyrroline-5-carboxylate + H2O (R03314). Non-enzymatic.
3) L-Glutamate 5-semialdehyde <=> L-Glutamate. L-Glutamate 5-semialdehyde + NADP+ + H2O <=> L-Glutamate + NADPH + H+ (R13148, EC 1.2.1.88). Catalysed by 1-pyrroline-5-carboxylate dehydrogenase: MEBOL_001586.

UDP-GlcA/GalA biosynthesis, UDP-Glc => UDP-GlcA => UDP-GalA (module M00999, complete in this genome):
1) UDP-glucose <=> UDP-glucuronate. UDP-glucose + H2O + 2 NAD+ <=> UDP-glucuronate + 2 NADH + 2 H+ (R00286, EC 1.1.1.22). Catalysed by UDPglucose 6-dehydrogenase: MEBOL_002332, MEBOL_004464.
2) UDP-glucuronate <=> UDP-D-galacturonate (R01385, EC 5.1.3.6). Catalysed by UDP-glucuronate 4-epimerase: MEBOL_007627.

Tetrahydrofolate biosynthesis, GTP => THF (module M00126, partly present):
1) GTP <=> Formamidopyrimidine nucleoside triphosphate. Reaction R00428 (MEBOL_000259, MEBOL_002466), as in step 1 of module M00988.
2) Formamidopyrimidine nucleoside triphosphate <=> 2,5-Diaminopyrimidine nucleoside triphosphate. Reaction R05046 (MEBOL_000259, MEBOL_002466), as in step 2 of module M00988.
3) 2,5-Diaminopyrimidine nucleoside triphosphate <=> 2,5-Diamino-6-(5'-triphosphoryl-3',4'-trihydroxy-2'-oxopentyl)-amino-4-oxopyrimidine. Reaction R05048 (MEBOL_000259, MEBOL_002466), as in step 3 of module M00988.
4) 2,5-Diamino-6-(5'-triphosphoryl-3',4'-trihydroxy-2'-oxopentyl)-amino-4-oxopyrimidine <=> 7,8-Dihydroneopterin 3'-triphosphate. Reaction R04639 (MEBOL_000259, MEBOL_002466), as in step 4 of module M00988.
5) 7,8-Dihydroneopterin 3'-triphosphate <=> Dihydroneopterin phosphate. Reaction R04638.
6) Dihydroneopterin phosphate <=> 7,8-Dihydroneopterin. Reaction R04621.
* Alternative to steps 5-6: 7,8-Dihydroneopterin 3'-triphosphate <=> 7,8-Dihydroneopterin. 7,8-Dihydroneopterin 3'-triphosphate + 3 H2O <=> 7,8-Dihydroneopterin + 3 Orthophosphate (R04620, EC 3.1.3.1). Catalysed by alkaline phosphatase D: MEBOL_003529.
7) 7,8-Dihydroneopterin <=> 6-(Hydroxymethyl)-7,8-dihydropterin. Reaction R03504.
8) 6-(Hydroxymethyl)-7,8-dihydropterin <=> 6-Hydroxymethyl-7,8-dihydropterin diphosphate. ATP + 6-(Hydroxymethyl)-7,8-dihydropterin <=> AMP + 6-Hydroxymethyl-7,8-dihydropterin diphosphate (R03503, EC 2.7.6.3). Catalysed by 2-amino-4-hydroxy-6-hydroxymethyldihydropteridine diphosphokinase: MEBOL_001623.
9) From the product of step 7: 6-(Hydroxymethyl)-7,8-dihydropterin <=> Dihydropteroate. 6-(Hydroxymethyl)-7,8-dihydropterin + 4-Aminobenzoate <=> Dihydropteroate + H2O (R03066, EC 2.5.1.15). Catalysed by dihydropteroate synthase: MEBOL_007790.
10) From the product of step 8: 6-Hydroxymethyl-7,8-dihydropterin diphosphate <=> Dihydropteroate. 6-Hydroxymethyl-7,8-dihydropterin diphosphate + 4-Aminobenzoate <=> Diphosphate + Dihydropteroate (R03067, EC 2.5.1.15). Catalysed by dihydropteroate synthase: MEBOL_007790.
11) Dihydropteroate <=> Dihydrofolate. ATP + Dihydropteroate + L-Glutamate <=> ADP + Orthophosphate + Dihydrofolate (R02237, EC 6.3.2.12, 6.3.2.17). Catalysed by dihydrofolate synthase / folylpolyglutamate synthase: MEBOL_000434.
12) Dihydrofolate <=> Tetrahydrofolate. Tetrahydrofolate + NAD+ <=> Dihydrofolate + NADH + H+ (R00936, EC 1.5.1.3). Catalysed by dihydrofolate reductase: MEBOL_001636. Alternatively: Tetrahydrofolate + NADP+ <=> Dihydrofolate + NADPH + H+ (R00939, EC 1.5.1.3). Catalysed by dihydrofolate reductase: MEBOL_001636.

KDO2-lipid A biosynthesis, Raetz pathway, LpxL-LpxM type (module M00060, partly present):
1) UDP-N-acetyl-alpha-D-glucosamine <=> UDP-3-O-(3-hydroxytetradecanoyl)-N-acetylglucosamine. (3R)-3-Hydroxytetradecanoyl-[acyl-carrier protein] + UDP-N-acetyl-alpha-D-glucosamine <=> Acyl-carrier protein + UDP-3-O-(3-hydroxytetradecanoyl)-N-acetylglucosamine (R04567, EC 2.3.1.129). Catalysed by UDP-N-acetylglucosamine acyltransferase: MEBOL_006008.
2) UDP-3-O-(3-hydroxytetradecanoyl)-N-acetylglucosamine <=> UDP-3-O-(3-hydroxytetradecanoyl)-D-glucosamine. UDP-3-O-(3-hydroxytetradecanoyl)-N-acetylglucosamine + H2O <=> UDP-3-O-(3-hydroxytetradecanoyl)-D-glucosamine + Acetate (R04587, EC 3.5.1.108). Catalysed by UDP-3-O-[3-hydroxymyristoyl] N-acetylglucosamine deacetylase: MEBOL_005839.
3) UDP-3-O-(3-hydroxytetradecanoyl)-D-glucosamine <=> UDP-2,3-bis(3-hydroxytetradecanoyl)glucosamine. UDP-3-O-(3-hydroxytetradecanoyl)-D-glucosamine + (3R)-3-Hydroxytetradecanoyl-[acyl-carrier protein] <=> UDP-2,3-bis(3-hydroxytetradecanoyl)glucosamine + Acyl-carrier protein (R04550, EC 2.3.1.191). Catalysed by UDP-3-O-[3-hydroxymyristoyl] glucosamine N-acyltransferase: MEBOL_006006.
4) UDP-2,3-bis(3-hydroxytetradecanoyl)glucosamine <=> Lipid X. UDP-2,3-bis(3-hydroxytetradecanoyl)glucosamine + H2O <=> UMP + Lipid X (R04549, EC 3.6.1.54). Catalysed by UDP-2,3-diacylglucosamine hydrolase: MEBOL_006009.
5) UDP-2,3-bis(3-hydroxytetradecanoyl)glucosamine + Lipid X <=> Lipid A disaccharide. UDP-2,3-bis(3-hydroxytetradecanoyl)glucosamine + Lipid X <=> UDP + Lipid A disaccharide (R04606, EC 2.4.1.182). Catalysed by lipid-A-disaccharide synthase: MEBOL_006017.
6) Lipid A disaccharide <=> 2,3,2'3'-Tetrakis(3-hydroxytetradecanoyl)-D-glucosaminyl-1,6-beta-D-glucosamine 1,4'-bisphosphate. ATP + Lipid A disaccharide <=> ADP + 2,3,2'3'-Tetrakis(3-hydroxytetradecanoyl)-D-glucosaminyl-1,6-beta-D-glucosamine 1,4'-bisphosphate (R04657, EC 2.7.1.130). Catalysed by tetraacyldisaccharide 4'-kinase: MEBOL_006023.
7) 2,3,2'3'-Tetrakis(3-hydroxytetradecanoyl)-D-glucosaminyl-1,6-beta-D-glucosamine 1,4'-bisphosphate <=> 3-Deoxy-D-manno-octulosonyl-lipid IV(A). 2,3,2'3'-Tetrakis(3-hydroxytetradecanoyl)-D-glucosaminyl-1,6-beta-D-glucosamine 1,4'-bisphosphate + CMP-3-deoxy-D-manno-octulosonate <=> 3-Deoxy-D-manno-octulosonyl-lipid IV(A) + CMP (R04658, EC 2.4.99.12). Catalysed by 3-deoxy-D-manno-octulosonic-acid transferase: MEBOL_006021.
8) 3-Deoxy-D-manno-octulosonyl-lipid IV(A) <=> KDO2-lipid IVA. 3-Deoxy-D-manno-octulosonyl-lipid IV(A) + CMP-3-deoxy-D-manno-octulosonate <=> KDO2-lipid IVA + CMP (R05074, EC 2.4.99.13). Catalysed by 3-deoxy-D-manno-octulosonic-acid transferase: MEBOL_006021.
9) KDO2-lipid IVA <=> Lauroyl-KDO2-lipid IV(A). Dodecanoyl-[acyl-carrier protein] + KDO2-lipid IVA <=> Lauroyl-KDO2-lipid IV(A) + Acyl-carrier protein (R05146, EC 2.3.1.241). Catalysed by Kdo2-lipid IVA lauroyltransferase/acyltransferase: MEBOL_000609, MEBOL_004471.
10) Lauroyl-KDO2-lipid IV(A) <=> KDO2-lipid A. Reaction R05075.

Reductive citrate cycle (Arnon-Buchanan cycle) (module M00173, partly present):
1) Acetyl-CoA <=> Pyruvate. Reaction R01196 or R10866.
2) Pyruvate <=> Phosphoenolpyruvate. ATP + Pyruvate + H2O <=> AMP + Phosphoenolpyruvate + Orthophosphate (R00199, EC 2.7.9.2). Catalysed by pyruvate, water dikinase: MEBOL_000837, MEBOL_001318, MEBOL_005346.
3) Phosphoenolpyruvate <=> Oxaloacetate. Orthophosphate + Oxaloacetate <=> H2O + Phosphoenolpyruvate + CO2 (R00345, EC 4.1.1.31). Catalysed by phosphoenolpyruvate carboxylase: MEBOL_007966.
